AGORA2 Stenotrophomonas maltophilia R551 3: Phenylalanine metabolism
Organism: Stenotrophomonas maltophilia R551 3
17 reactions and 24 genes.

reaction | equation | compartment | EC | gene rule | PMID
3-deoxy-D-arabino-heptulosonate 7-phosphate synthetase | D-Erythrose 4-phosphate + Water + Phosphoenolpyruvate → 2-Dehydro-3-deoxy-D-arabino-heptonate 7-phosphate + hydrogenphosphate | cytosol | 4.1.2.15 | unknown gene and SMAL_RS18350 and SMAL_RS04000 | -
3-dehydroquinate synthase | 2-Dehydro-3-deoxy-D-arabino-heptonate 7-phosphate → 3-Dehydroquinate + hydrogenphosphate | cytosol | 4.2.3.4 | SMAL_RS15445 or WP_006384265.1 | -
3-dehydroquinate dehydratase, irreversible | 3-Dehydroquinate → 3-Dehydroshikimate + Water | cytosol | 4.2.1.10 | SMAL_RS18515 or (WP_012512268.1 or K7574_RS01115 [WP_004153636.1] or SMAL_RS00915) | -
shikimate dehydrogenase | 3-Dehydroshikimate + proton + Nicotinamide adenine dinucleotide phosphate - reduced ⇌ Nicotinamide adenine dinucleotide phosphate + Shikimate | cytosol | 1.1.1.25 | SMAL_RS19585 or WP_006400656.1 | -
shikimate kinase | ATP + Shikimate → ADP + proton + Shikimate 5-phosphate | cytosol | 2.7.1.71 | 391008.4.3060_1.peg | -
3-phosphoshikimate 1-carboxyvinyltransferase | Phosphoenolpyruvate + Shikimate 5-phosphate ⇌ 5-O-(1-Carboxyvinyl)-3-phosphoshikimate + hydrogenphosphate | cytosol | 2.5.1.19 | 391008.4.2549_6.peg | -
chorismate synthase | 5-O-(1-Carboxyvinyl)-3-phosphoshikimate → chorismate + hydrogenphosphate | cytosol | 4.2.3.5 | 391008.4.2874.peg | -
chorismate mutase | chorismate → Prephenate | cytosol | 5.4.99.5 | 391008.4.2550_10_13.peg | -
L-arogenate:2-oxoglutarate aminotransferase | L-Arogenate + Oxaloacetate ⇌ L-aspartate + Prephenate | cytosol | 2.6.1.57 | 391008.4.1785_20.peg | -
prephenate dehydratase | proton + Prephenate → Carbon dioxide + Water + keto-phenylpyruvate | cytosol | 4.2.1.51 | 391008.4.2550_10_13.peg | -
Phenylalanine Transaminase | 2-Oxoglutarate + L-phenylalanine ⇌ L-glutamate + keto-phenylpyruvate | cytosol | 2.6.1.1, 2.6.1.42, 2.6.1.5, 2.6.1.57, 2.6.1.58, 2.6.1.9 | 391008.4.1785_20.peg | -
Phenylpyruvate:Oxygen Oxidoreductase (Hydroxylating, Decarboxylating) | O2 + keto-phenylpyruvate → 2-Hydroxyphenylacetate + Carbon dioxide | cytosol | 1.13.11.27 | (WP_012512326.1 or SMAL_RS18990) or (WP_012512326.1 or SMAL_RS18990) | -
L-Phenylalanine,tetrahydrobiopterin:oxygen oxidoreductase | O2 + L-phenylalanine + 5,6,7,8-tetrahydrobiopterin → 6,7-dihydrobiopterin + Water + L-tyrosine | cytosol | 1.14.16.1 | SMAL_RS00160 | -
Phenolic phosphate Hydrolase | Carbon dioxide + Water + Phenylphosphate ⇌ 4-hydroxybenzoate + 2 proton + hydrogenphosphate | cytosol | - | WP_012509746.1 | -
L-Phenylalanine, Tetrahydrobiopterin:Oxygen Oxidoreductase (4-Hydroxylating) | O2 + L-phenylalanine + 5,6,7,8-tetrahydrobiopterin → 4a-hydroxytetrahydrobiopterin + L-tyrosine | cytosol | - | SMAL_RS00160 | -
L-Phenylalanine Carboxy-Lyase | proton + L-phenylalanine → Carbon dioxide + 2-phenylethanamine | cytosol | 4.1.1.28, 4.1.1.53 | WP_012510068.1 or SMAL_RS03200 | -
L-Phenylalanine ammonia-lyase | L-phenylalanine ⇌ trans-Cinnamate + Ammonium | cytosol | - | WP_006376129.1 or WP_012512469.1 or SMAL_RS12975 | -

Genes: 391008.4.2550_10_13.peg, 391008.4.2874.peg, SMAL_RS18350, SMAL_RS04000, SMAL_RS15445, WP_006384265.1, SMAL_RS18515, WP_012512268.1, K7574_RS01115, SMAL_RS00915, 391008.4.1785_20.peg, SMAL_RS00160, WP_012509746.1, WP_012510068.1, SMAL_RS03200, WP_012512326.1, SMAL_RS18990, 391008.4.2549_6.peg, WP_006376129.1, WP_012512469.1, SMAL_RS12975, SMAL_RS19585, WP_006400656.1, 391008.4.3060_1.peg